GCA_051201525.1 (dienerlab/2026_strain_course): acetylene degradation
Organism: an organism or community that the file does not name
21 reactions and 4 genes.

- Phosphate + Acetyl-CoA <=> CoA + Acetylphosphate in the cytosol. acetyl-CoA:phosphate acetyltransferase (EC 2.3.1.8), encoded by CP170812_1_2039.
- ATP + Acetate <=> ADP + Acetylphosphate in the cytosol. ATP:acetate phosphotransferase (EC 2.7.2.1), encoded by CP170812_1_643.
- NAD + Ethanol <=> H+ + NADH + Acetaldehyde in the cytosol. Ethanol:NAD+ oxidoreductase (EC 1.1.1.1), encoded by CP170812_1_2048.
- NAD + Glycerol <=> H+ + NADH + D-Glyceraldehyde in the cytosol. Glycerol:NAD+ oxidoreductase (EC 1.1.1.21), encoded by CP170812_1_2048 or CP170812_1_245.
- ATP + Propionate <=> ADP + Propionyl phosphate in the cytosol. ATP:propanoate phosphotransferase (EC 2.7.2.15, 2.7.2.1), encoded by CP170812_1_643.
- NAD + Retinol <=> H+ + NADH + Retinal in the cytosol. Retinol:NAD+ oxidoreductase (EC 1.1.1.1), encoded by CP170812_1_2048.
- NADH + Mevaldate => NAD + Mevalonic acid in the cytosol. (R)-Mevalonate:NAD+ oxidoreductase (EC 1.1.1.1), encoded by CP170812_1_2048.
- H+ + NADH + Propanal <=> NAD + Optal in the cytosol. Propane-1,3-diol:NAD+ 1-oxidoreductase (EC 1.1.1.1), encoded by CP170812_1_2048.
- NAD + 2-phenylethanol <=> H+ + NADH + alpha-Tolualdehyde in the cytosol. Phenylethylalcohol:NAD+ oxidoreductase (EC 1.1.1.1), encoded by CP170812_1_2048.
- NAD + Tyrosol <=> H+ + NADH + 4-Hydroxyphenylacetaldehyde in the cytosol. 4-Hydroxyphenylethanol:NAD+ oxidoreductase (EC 1.1.1.1), encoded by CP170812_1_2048.
- NAD + 5beta-Cholestane-3alpha,7alpha,26-triol <=> H+ + NADH + 3alpha,7alpha-Dihydroxy-5beta-cholestan-26-al in the cytosol. rxn03282 (EC 1.1.1.1), encoded by CP170812_1_2048.
- NAD + 3,4-Dihydroxyphenylethyleneglycol <=> H+ + NADH + 3,4-Dihydroxymandelaldehyde in the cytosol. 3,4-Dihydroxyphenylethyleneglycol:NAD+ oxidoreductase (EC 1.1.1.1), encoded by CP170812_1_2048.
- NAD + Isoamyl alcohol <=> H+ + NADH + 3-Methylbutanal in the cytosol. 3-Methylbutanol:NAD(P) oxidoreductase (EC 1.1.1.1), encoded by CP170812_1_2048.
- NAD + 1-Naphthalenemethanol <=> H+ + NADH + 1-Naphthaldehyde in the cytosol. 1-hydroxymethylnaphthalene:NAD+ oxidoreductase (EC 1.1.1.1), encoded by CP170812_1_2048.
- NAD + (2-Naphthyl)methanol <=> H+ + NADH + 2-Naphthaldehyde in the cytosol. (2-naphthyl)methanol:NAD+ oxidoreductase (EC 1.1.1.1), encoded by CP170812_1_2048.
- H+ + NADH + Chloral hydrate => H2O + NAD + Trichloroethanol in the cytosol. Trichloroethanol:NAD+ oxidoreductase (EC 1.1.1.1), encoded by CP170812_1_2048.
- H+ + NADH + Aldophosphamide <=> NAD + Alcophosphamide in the cytosol. alcophosphamide:NAD+ oxidoreductase (EC 1.1.1.1), encoded by CP170812_1_2048.
- NAD + 2-Phenyl-1,3-propanediol monocarbamate <=> H+ + NADH + 3-Carbamoyl-2-phenylpropionaldehyde in the cytosol. 2-phenyl-1,3-propanediol monocarbamate:NAD+ oxidoreductase (EC 1.1.1.1), encoded by CP170812_1_2048.
- NAD + 4-Hydroxy-5-phenyltetrahydro-1,3-oxazin-2-one <=> H+ + NADH + 5-Phenyl-1,3-oxazinane-2,4-dione in the cytosol. 4-hydroxy-5-phenyltetrahydro-1,3-oxazin-2-one:NAD+ oxidoreductase (EC 1.1.1.1), encoded by CP170812_1_2048.
- NAD + trans-3-Chloro-2-propene-1-ol <=> H+ + NADH + 3-Chloroallyl aldehyde in the cytosol. trans-3-Chloro-2-propene-1-ol:NAD+ oxidoreductase (EC 1.1.1.1), encoded by CP170812_1_2048.
- NAD + cis-3-Chloro-2-propene-1-ol <=> H+ + NADH + cis-3-Chloroallyl aldehyde in the cytosol. cis-3-Chloro-2-propene-1-ol:NAD+ oxidoreductase (EC 1.1.1.1), encoded by CP170812_1_2048.

Genes: CP170812_1_2039, CP170812_1_643, CP170812_1_2048, CP170812_1_245